Riboflavin metabolism in Chlamydia trachomatis serovar A (strain HAR-13 / ATCC VR-571B)
Subsystem of Path2Models BMID000000141061, a genome-scale metabolic model of Chlamydia trachomatis serovar A (strain HAR-13 / ATCC VR-571B). It holds 10 reactions and 10 genes.
The model assigns no subsystems; reactions are grouped by the KEGG pathway of their KEGG reaction, so a group may be only a fragment of its pathway. Arrows are two-way because the pipeline did not curate directions.

1. ATP:FMN adenylyltransferase (MNXR55426_i), EC 2.7.7.2
   H(+) + ATP + flavin mononucleotide ⇌ diphosphate(3-) + FAD  (intracellular)
   Genes: CTA_0098 or MetaCyc_GJU4_97_MONOMER
   KEGG R00161

2. GTP 7,8-8,9-dihydrolase (diphosphate-forming) (MNXR2835_i), EC 3.5.4.25
   3 H2O + GTP ⇌ 2 H(+) + diphosphate(3-) + formate + 2,5-diamino-4-hydroxy-6-(5-phosphonatoribosylamino)pyrimidine(3-)  (intracellular)
   Genes: CTA_0793 or MetaCyc_GJU4_772_MONOMER
   KEGG R00425

3. 2,5-Diamino-6-hydroxy-4-(5-phosphoribosylamino)-pyrimidine 2-aminohydrolase (MNXR1583_i), EC 3.5.4.26
   H(+) + H2O + 2,5-diamino-4-hydroxy-6-(5-phosphonatoribosylamino)pyrimidine(3-) ⇌ NH4(+) + 5-amino-6-(5-phospho-D-ribosylamino)uracil  (intracellular)
   Genes: CTA_0792 or MetaCyc_GJU4_771_MONOMER
   KEGG R03459

4. 5-amino-6-(5-phosphoribitylamino)uracil:NADP+ 1'-oxidoreductase (MNXR745_i), EC 1.1.1.193
   H(+) + 5-amino-6-(5-phospho-D-ribosylamino)uracil + NADPH ⇌ 5-amino-6-(5-phospho-D-ribitylamino)uracil + NADP(+)  (intracellular)
   Genes: CTA_0792 or MetaCyc_GJU4_771_MONOMER
   KEGG R03458

5. R07280 (MNXR4352_i), EC 3.1.3.-
   5-amino-6-(D-ribitylamino)uracil + phosphate ⇌ 5-amino-6-(5-phospho-D-ribitylamino)uracil + H2O  (intracellular)
   KEGG R07280

6. D-ribulose 5-phosphate formate-lyase (L-3,4-dihydroxybutan-2-one 4-phosphate-forming) (MNXR55201_i), EC 4.1.99.12
   H(+) + 1-deoxy-L-glycero-tetrulose 4-phosphate + formate ⇌ D-ribulose 5-phosphate(2-)  (intracellular)
   Genes: CTA_0793 or MetaCyc_GJU4_772_MONOMER
   KEGG R07281

7. ATP:riboflavin 5'-phosphotransferase (MNXR55877_i), EC 2.7.1.26
   H(+) + flavin mononucleotide + ADP ⇌ riboflavin + ATP  (intracellular)
   Genes: CTA_0098 or MetaCyc_GJU4_97_MONOMER
   KEGG R00549

8. 6,7-Dimethyl-8-(1-D-ribityl)lumazine:6,7-dimethyl-8-(1-D-ribityl)lumazine 2,3-butanediyltransferase (MNXR4584_i), EC 2.5.1.9
   H(+) + riboflavin + 5-amino-6-(D-ribitylamino)uracil ⇌ H(+) + 2 6,7-dimethyl-8-(1-D-ribityl)lumazine  (intracellular)
   Genes: CTA_0440 or MetaCyc_GJU4_427_MONOMER
   KEGG R00066

9. 5-amino-6-(D-ribitylamino)uracil butanedionetransferase (MNXR55878_i), EC 2.5.1.78, 2.5.1.9
   H(+) + 6,7-dimethyl-8-(1-D-ribityl)lumazine + 2 H2O + phosphate ⇌ H(+) + 1-deoxy-L-glycero-tetrulose 4-phosphate + 5-amino-6-(D-ribitylamino)uracil  (intracellular)
   Genes: CTA_0794 or MetaCyc_GJU4_773_MONOMER
   KEGG R04457

10. CTP:riboflavin 5'-phosphotransferase (MNXR57281_i), EC 2.7.1.161
   H(+) + CDP + flavin mononucleotide ⇌ riboflavin + CTP(3-)  (intracellular)
   Genes: CTA_0098
   KEGG R08574

Genes: CTA_0793, MetaCyc_GJU4_772_MONOMER, CTA_0098, MetaCyc_GJU4_97_MONOMER, CTA_0792, MetaCyc_GJU4_771_MONOMER, CTA_0794, MetaCyc_GJU4_773_MONOMER, CTA_0440, MetaCyc_GJU4_427_MONOMER